One subsystem of 189518.3 (emmamglass/PATHGENN), a genome-scale metabolic model of Leptospira interrogans serovar Lai str. 56601: 3 reactions and 5 genes.
The model file names no subsystems; reactions are grouped by the subsystem or pathway that their identifiers have in BiGG, VMH, KEGG or MetaCyc, so a group may be only a fragment of its pathway.
Identifiers like fre:Franean1_6241 are KEGG genes, often of other species, which seem to stand in for this genome's matching genes.

- 3-HSA + O2 + FMNH2 => 3,4-Dihydroxy-9,10-secoandrosta-1,3,5(10)-triene-9,17-dione + H2O + FMN in the cytosol. 3-Hydroxy-9,10-Secoandrosta-1,3,5(10)-Triene-9,17-Dione,Fmnh2:Oxygen Oxidoreductase (EC 1.14.14.12), encoded by fre:Franean1_6241.
- Cholesterol + O2 => Cholestenone + H2O2 in the cytosol. Cholesterol:oxygen oxidoreductase (EC 1.1.3.6), encoded by lil:LA_4009 or lil:LA_3998 or lil:LA_3999.
- NAD + Cholesterol <=> NADH + H+ + Cholestenone in the cytosol. Cholesterol:Nad+ 3-Oxidoreductase (EC 1.1.1.145, 5.3.3.1), encoded by mhad:B586_07090.

Subsystem: Steroid degradation